Pathway: Biosynthesis of amino acids - Escherichia coli B C3029
KEGG pathway ecob01230
Organism: Escherichia coli B C3029 (Prokaryotes > Bacteria > Enterobacteria > Escherichia)
Projected from a reference pathway through KEGG orthologs, so not all of it need apply to this organism.
Class: Pathway map

This map presents a modular architecture of the biosynthesis pathways of twenty amino acids, which may be viewed as consisting of the core part and its extensions. The core part is the KEGG module for conversion of three-carbon compounds from glyceraldehyde-3P to pyruvate, together with the pathways around serine and glycine. This KEGG module is the most conserved one in the KEGG MODULE database and is found in almost all the completely sequenced genomes. The extensions are the pathways containing the reaction modules RM001, RM033, RM032, and RM002 for biosynthesis of branched-chain amino acids (left) and basic amino acids (bottom), and the pathways for biosynthesis of histidine and aromatic amino acids (top right). It is interesting to note that the so-called essential amino acids that cannot be synthesized in human and other organisms generally appear in these extensions. Furthermore, the bottom extension of basic amino acids appears to be most divergent containing multiple pathways for lysine biosynthesis and multiple gene sets for arginine biosynthesis.

Valine/isoleucine biosynthesis, pyruvate => valine / 2-oxobutanoate => isoleucine (module M00019, complete in this genome):
Step 1: Pyruvate => (S)-2-Acetolactate. (S)-2-Acetolactate + CO2 <=> 2 Pyruvate (R00226, EC 2.2.1.6). Catalysed by acetolactate synthase I/II/III large subunit: C3029_00340, C3029_04135, C3029_22595; acetolactate synthase I/III small subunit: ilvH (C3029_04140), C3029_22590; acetolactate synthase II small subunit: ilvM (C3029_00345).
Step 2: (S)-2-Acetolactate <=> 3-Hydroxy-3-methyl-2-oxobutanoic acid (R05071, EC 1.1.1.86). Catalysed by ketol-acid reductoisomerase: C3029_00370.
Step 3: 3-Hydroxy-3-methyl-2-oxobutanoic acid => (R)-2,3-Dihydroxy-3-methylbutanoate. (R)-2,3-Dihydroxy-3-methylbutanoate + NADP+ <=> 3-Hydroxy-3-methyl-2-oxobutanoic acid + NADPH + H+ (R04440, EC 1.1.1.86). Catalysed by ketol-acid reductoisomerase: C3029_00370.
* Alternative to steps 2-3: (S)-2-Acetolactate => (R)-2,3-Dihydroxy-3-methylbutanoate. (R)-2,3-Dihydroxy-3-methylbutanoate + NADP+ <=> (S)-2-Acetolactate + NADPH + H+ (R04439, EC 1.1.1.86). Catalysed by ketol-acid reductoisomerase: C3029_00370.
Step 4: (R)-2,3-Dihydroxy-3-methylbutanoate => 3-Methyl-2-oxobutanoic acid. (R)-2,3-Dihydroxy-3-methylbutanoate <=> 3-Methyl-2-oxobutanoic acid + H2O (R04441, EC 4.2.1.9). Catalysed by dihydroxy-acid dehydratase: C3029_00355.
Step 5: 3-Methyl-2-oxobutanoic acid <=> L-Valine. L-Valine + 2-Oxoglutarate <=> 3-Methyl-2-oxobutanoic acid + L-Glutamate (R01214, EC 2.6.1.42). Catalysed by branched-chain amino acid aminotransferase: C3029_00350.
Step 6: New starting compound: 2-Oxobutanoate => (S)-2-Aceto-2-hydroxybutanoate. Pyruvate + 2-Oxobutanoate <=> (S)-2-Aceto-2-hydroxybutanoate + CO2 (R08648, EC 2.2.1.6). Catalysed by acetolactate synthase I/II/III large subunit: C3029_00340, C3029_04135, C3029_22595; acetolactate synthase I/III small subunit: ilvH, C3029_22590; acetolactate synthase II small subunit: ilvM.
Step 7: (S)-2-Aceto-2-hydroxybutanoate <=> (R)-3-Hydroxy-3-methyl-2-oxopentanoate (R05069, EC 1.1.1.86). Catalysed by ketol-acid reductoisomerase: C3029_00370.
Step 8: (R)-3-Hydroxy-3-methyl-2-oxopentanoate => (R)-2,3-Dihydroxy-3-methylpentanoate. (R)-2,3-Dihydroxy-3-methylpentanoate + NADP+ <=> (R)-3-Hydroxy-3-methyl-2-oxopentanoate + NADPH + H+ (R05068, EC 1.1.1.86). Catalysed by ketol-acid reductoisomerase: C3029_00370.
Step 9: (R)-2,3-Dihydroxy-3-methylpentanoate => (S)-3-Methyl-2-oxopentanoic acid. (R)-2,3-Dihydroxy-3-methylpentanoate <=> (S)-3-Methyl-2-oxopentanoic acid + H2O (R05070, EC 4.2.1.9). Catalysed by dihydroxy-acid dehydratase: C3029_00355.
Step 10: (S)-3-Methyl-2-oxopentanoic acid <=> L-Isoleucine. L-Isoleucine + 2-Oxoglutarate <=> (S)-3-Methyl-2-oxopentanoic acid + L-Glutamate (R02199, EC 2.6.1.42). Catalysed by branched-chain amino acid aminotransferase: C3029_00350.

Lysine biosynthesis, succinyl-DAP pathway, aspartate => lysine (module M00016, complete in this genome):
Step 1: L-Aspartate => 4-Phospho-L-aspartate. ATP + L-Aspartate <=> ADP + 4-Phospho-L-aspartate (R00480, EC 2.7.2.4). Catalysed by aspartate kinase: C3029_01755; bifunctional aspartokinase / homoserine dehydrogenase 1: thrA (C3029_03310); bifunctional aspartokinase / homoserine dehydrogenase 2: metL (C3029_01325).
Step 2: 4-Phospho-L-aspartate => L-Aspartate 4-semialdehyde. L-Aspartate 4-semialdehyde + Orthophosphate + NADP+ <=> 4-Phospho-L-aspartate + NADPH + H+ (R02291, EC 1.2.1.11). Catalysed by aspartate-semialdehyde dehydrogenase: C3029_21190.
Step 3: L-Aspartate 4-semialdehyde => (2S,4S)-4-Hydroxy-2,3,4,5-tetrahydrodipicolinate. L-Aspartate 4-semialdehyde + Pyruvate <=> (2S,4S)-4-Hydroxy-2,3,4,5-tetrahydrodipicolinate + H2O (R10147, EC 4.3.3.7). Catalysed by 4-hydroxy-tetrahydrodipicolinate synthase: C3029_16465.
Step 4: (2S,4S)-4-Hydroxy-2,3,4,5-tetrahydrodipicolinate => 2,3,4,5-Tetrahydrodipicolinate. 2,3,4,5-Tetrahydrodipicolinate + NAD+ + H2O <=> (2S,4S)-4-Hydroxy-2,3,4,5-tetrahydrodipicolinate + NADH + H+ (R04198, EC 1.17.1.8). Catalysed by 4-hydroxy-tetrahydrodipicolinate reductase: C3029_03895. Alternatively: 2,3,4,5-Tetrahydrodipicolinate + NADP+ + H2O <=> (2S,4S)-4-Hydroxy-2,3,4,5-tetrahydrodipicolinate + NADPH + H+ (R04199, EC 1.17.1.8). Catalysed by 4-hydroxy-tetrahydrodipicolinate reductase: C3029_03895.
Step 5: 2,3,4,5-Tetrahydrodipicolinate => N-Succinyl-2-L-amino-6-oxoheptanedioate. Succinyl-CoA + 2,3,4,5-Tetrahydrodipicolinate + H2O <=> CoA + N-Succinyl-2-L-amino-6-oxoheptanedioate (R04365, EC 2.3.1.117). Catalysed by 2,3,4,5-tetrahydropyridine-2,6-dicarboxylate N-succinyltransferase: dapD (C3029_04600).
Step 6: N-Succinyl-2-L-amino-6-oxoheptanedioate => N-Succinyl-LL-2,6-diaminoheptanedioate. N-Succinyl-LL-2,6-diaminoheptanedioate + 2-Oxoglutarate <=> N-Succinyl-2-L-amino-6-oxoheptanedioate + L-Glutamate (R04475, EC 2.6.1.17). Catalysed by acetylornithine/N-succinyldiaminopimelate aminotransferase: argD (C3029_20805).
Step 7: N-Succinyl-LL-2,6-diaminoheptanedioate => LL-2,6-Diaminoheptanedioate. N-Succinyl-LL-2,6-diaminoheptanedioate + H2O <=> Succinate + LL-2,6-Diaminoheptanedioate (R02734, EC 3.5.1.18). Catalysed by succinyl-diaminopimelate desuccinylase: C3029_16425.
Step 8: LL-2,6-Diaminoheptanedioate <=> meso-2,6-Diaminoheptanedioate (R02735, EC 5.1.1.7). Catalysed by diaminopimelate epimerase: dapF (C3029_00550).
Step 9: meso-2,6-Diaminoheptanedioate => L-Lysine. meso-2,6-Diaminoheptanedioate <=> L-Lysine + CO2 (R00451, EC 4.1.1.20). Catalysed by diaminopimelate decarboxylase: C3029_18170.

Methionine biosynthesis, aspartate => homoserine => methionine (module M00017, complete in this genome):
Step 1: L-Aspartate => 4-Phospho-L-aspartate. Reaction R00480 (C3029_01755, thrA, metL), as in step 1 of module M00016.
Step 2: 4-Phospho-L-aspartate => L-Aspartate 4-semialdehyde. Reaction R02291 (C3029_21190), as in step 2 of module M00016.
Step 3: L-Aspartate 4-semialdehyde => L-Homoserine. L-Homoserine + NAD+ <=> L-Aspartate 4-semialdehyde + NADH + H+ (R01773, EC 1.1.1.3). Catalysed by bifunctional aspartokinase / homoserine dehydrogenase 1: thrA; bifunctional aspartokinase / homoserine dehydrogenase 2: metL. Alternatively: L-Homoserine + NADP+ <=> L-Aspartate 4-semialdehyde + NADPH + H+ (R01775, EC 1.1.1.3). Catalysed by bifunctional aspartokinase / homoserine dehydrogenase 1: thrA; bifunctional aspartokinase / homoserine dehydrogenase 2: metL.
Step 4: L-Homoserine => O-Succinyl-L-homoserine. Succinyl-CoA + L-Homoserine <=> CoA + O-Succinyl-L-homoserine (R01777, EC 2.3.1.46). Catalysed by homoserine O-succinyltransferase/O-acetyltransferase: C3029_01700.
Step 5: O-Succinyl-L-homoserine => L-Cystathionine. O-Succinyl-L-homoserine + L-Cysteine <=> L-Cystathionine + Succinate (R03260, EC 2.5.1.48). Catalysed by cystathionine gamma-synthase: C3029_01320.
Step 6: From the product of step 3: L-Homoserine => O-Phospho-L-homoserine. ATP + L-Homoserine <=> ADP + O-Phospho-L-homoserine (R01771, EC 2.7.1.39). Catalysed by homoserine kinase: C3029_03305.
Step 7: O-Phospho-L-homoserine => L-Cystathionine. Reaction R13363. No gene is listed for this step.
Step 8: L-Cystathionine => L-Homocysteine. L-Cystathionine + H2O <=> L-Homocysteine + Ammonia + Pyruvate (R01286, EC 4.4.1.13). Catalysed by cysteine-S-conjugate beta-lyase: C3029_19035; cysteine-S-conjugate beta-lyase: C3029_12460.
Step 9: L-Homocysteine => L-Methionine. 5-Methyltetrahydrofolate + L-Homocysteine <=> Tetrahydrofolate + L-Methionine (R00946, EC 2.1.1.13). Catalysed by 5-methyltetrahydrofolate--homocysteine methyltransferase: metH (C3029_01730). Alternatively: 5-Methyltetrahydropteroyltri-L-glutamate + L-Homocysteine <=> Tetrahydropteroyltri-L-glutamate + L-Methionine (R04405, EC 2.1.1.14). Catalysed by 5-methyltetrahydropteroyltriglutamate--homocysteine methyltransferase: C3029_00670.

Histidine biosynthesis, PRPP => histidine (module M00026, complete in this genome):
Step 1: 5-Phospho-alpha-D-ribose 1-diphosphate => 1-(5-Phospho-D-ribosyl)-ATP. 1-(5-Phospho-D-ribosyl)-ATP + Diphosphate <=> ATP + 5-Phospho-alpha-D-ribose 1-diphosphate (R01071, EC 2.4.2.17). Catalysed by ATP phosphoribosyltransferase: hisG (C3029_14250).
Step 2: 1-(5-Phospho-D-ribosyl)-ATP => Phosphoribosyl-AMP. 1-(5-Phospho-D-ribosyl)-ATP + H2O <=> Phosphoribosyl-AMP + Diphosphate (R04035, EC 3.6.1.31). Catalysed by phosphoribosyl-AMP cyclohydrolase / phosphoribosyl-ATP pyrophosphohydrolase: C3029_14285.
Step 3: Phosphoribosyl-AMP => 5-(5-Phospho-D-ribosylaminoformimino)-1-(5-phosphoribosyl)-imidazole-4-carboxamide. Phosphoribosyl-AMP + H2O <=> 5-(5-Phospho-D-ribosylaminoformimino)-1-(5-phosphoribosyl)-imidazole-4-carboxamide (R04037, EC 3.5.4.19). Catalysed by phosphoribosyl-AMP cyclohydrolase / phosphoribosyl-ATP pyrophosphohydrolase: C3029_14285.
Step 4: 5-(5-Phospho-D-ribosylaminoformimino)-1-(5-phosphoribosyl)-imidazole-4-carboxamide <=> N-(5'-Phospho-D-1'-ribulosylformimino)-5-amino-1-(5''-phospho-D-ribosyl)-4-imidazolecarboxamide (R04640, EC 5.3.1.16). Catalysed by phosphoribosylformimino-5-aminoimidazole carboxamide ribotide isomerase: C3029_14275.
Step 5: N-(5'-Phospho-D-1'-ribulosylformimino)-5-amino-1-(5''-phospho-D-ribosyl)-4-imidazolecarboxamide => D-erythro-1-(Imidazol-4-yl)glycerol 3-phosphate. N-(5'-Phospho-D-1'-ribulosylformimino)-5-amino-1-(5''-phospho-D-ribosyl)-4-imidazolecarboxamide + L-Glutamine <=> D-erythro-1-(Imidazol-4-yl)glycerol 3-phosphate + 1-(5'-Phosphoribosyl)-5-amino-4-imidazolecarboxamide + L-Glutamate (R04558, EC 4.3.2.10). Catalysed by imidazole glycerol-phosphate synthase subunit HisF: C3029_14280; imidazole glycerol-phosphate synthase subunit HisH: hisH (C3029_14270).
Step 6: D-erythro-1-(Imidazol-4-yl)glycerol 3-phosphate => 3-(Imidazol-4-yl)-2-oxopropyl phosphate. D-erythro-1-(Imidazol-4-yl)glycerol 3-phosphate <=> 3-(Imidazol-4-yl)-2-oxopropyl phosphate + H2O (R03457, EC 4.2.1.19). Catalysed by imidazoleglycerol-phosphate dehydratase / histidinol-phosphatase: C3029_14265.
Step 7: 3-(Imidazol-4-yl)-2-oxopropyl phosphate => L-Histidinol phosphate. L-Histidinol phosphate + 2-Oxoglutarate <=> 3-(Imidazol-4-yl)-2-oxopropyl phosphate + L-Glutamate (R03243, EC 2.6.1.9). Catalysed by histidinol-phosphate aminotransferase: C3029_14260.
Step 8: L-Histidinol phosphate => L-Histidinol. L-Histidinol phosphate + H2O <=> L-Histidinol + Orthophosphate (R03013, EC 3.1.3.15). Catalysed by imidazoleglycerol-phosphate dehydratase / histidinol-phosphatase: C3029_14265.
Step 9: L-Histidinol => L-Histidinal. L-Histidinol + NAD+ <=> L-Histidinal + NADH + H+ (R03012, EC 1.1.1.23). Catalysed by histidinol dehydrogenase: hisD (C3029_14255).
Step 10: L-Histidinal => L-Histidine. L-Histidinal + H2O + NAD+ <=> L-Histidine + NADH + H+ (R01163, EC 1.1.1.23). Catalysed by histidinol dehydrogenase: hisD.

Shikimate pathway, phosphoenolpyruvate + erythrose-4P => chorismate (module M00022, complete in this genome):
Step 1: Phosphoenolpyruvate + D-Erythrose 4-phosphate => 2-Dehydro-3-deoxy-D-arabino-heptonate 7-phosphate. Phosphoenolpyruvate + D-Erythrose 4-phosphate + H2O <=> 2-Dehydro-3-deoxy-D-arabino-heptonate 7-phosphate + Orthophosphate (R01826, EC 2.5.1.54). Catalysed by 3-deoxy-7-phosphoheptulonate synthase: C3029_07440, C3029_12900, C3029_17125.
Step 2: 2-Dehydro-3-deoxy-D-arabino-heptonate 7-phosphate => 3-Dehydroquinate. 2-Dehydro-3-deoxy-D-arabino-heptonate 7-phosphate <=> 3-Dehydroquinate + Orthophosphate (R03083, EC 4.2.3.4). Catalysed by 3-dehydroquinate synthase: aroB (C3029_20960).
Step 3: 3-Dehydroquinate => 3-Dehydroshikimate. 3-Dehydroquinate <=> 3-Dehydroshikimate + H2O (R03084, EC 4.2.1.10). Catalysed by 3-dehydroquinate dehydratase I: C3029_12835.
Step 4: 3-Dehydroshikimate => Shikimate. Shikimate + NADP+ <=> 3-Dehydroshikimate + NADPH + H+ (R02413, EC 1.1.1.25). Catalysed by shikimate dehydrogenase: C3029_20405.
Step 5: Shikimate => Shikimate 3-phosphate. ATP + Shikimate <=> ADP + Shikimate 3-phosphate (R02412, EC 2.7.1.71). Catalysed by shikimate kinase: aroL (C3029_05510), aroK (C3029_20965).
Step 6: Shikimate 3-phosphate => 5-O-(1-Carboxyvinyl)-3-phosphoshikimate. Phosphoenolpyruvate + Shikimate 3-phosphate <=> Orthophosphate + 5-O-(1-Carboxyvinyl)-3-phosphoshikimate (R03460, EC 2.5.1.19). Catalysed by 3-phosphoshikimate 1-carboxyvinyltransferase: C3029_08950.
Step 7: 5-O-(1-Carboxyvinyl)-3-phosphoshikimate => Chorismate. 5-O-(1-Carboxyvinyl)-3-phosphoshikimate <=> Chorismate + Orthophosphate (R01714, EC 4.2.3.5). Catalysed by chorismate synthase: C3029_15830.

Tryptophan biosynthesis, chorismate => tryptophan (module M00023, complete in this genome):
Step 1: Chorismate => Anthranilate. Chorismate + Ammonia <=> Anthranilate + Pyruvate + H2O (R00985, EC 4.1.3.27). Catalysed by anthranilate synthase component I: C3029_10725; anthranilate synthase/phosphoribosyltransferase: C3029_10720. Alternatively: Chorismate + L-Glutamine <=> Anthranilate + Pyruvate + L-Glutamate (R00986, EC 4.1.3.27). Catalysed by anthranilate synthase component I: C3029_10725; anthranilate synthase/phosphoribosyltransferase: C3029_10720.
Step 2: Anthranilate => N-(5-Phospho-D-ribosyl)anthranilate. N-(5-Phospho-D-ribosyl)anthranilate + Diphosphate <=> Anthranilate + 5-Phospho-alpha-D-ribose 1-diphosphate (R01073, EC 2.4.2.18). Catalysed by anthranilate synthase/phosphoribosyltransferase: C3029_10720.
Step 3: N-(5-Phospho-D-ribosyl)anthranilate <=> 1-(2-Carboxyphenylamino)-1-deoxy-D-ribulose 5-phosphate (R03509, EC 5.3.1.24). Catalysed by indole-3-glycerol phosphate synthase / phosphoribosylanthranilate isomerase: C3029_10715.
Step 4: 1-(2-Carboxyphenylamino)-1-deoxy-D-ribulose 5-phosphate => Indoleglycerol phosphate. 1-(2-Carboxyphenylamino)-1-deoxy-D-ribulose 5-phosphate <=> Indoleglycerol phosphate + CO2 + H2O (R03508, EC 4.1.1.48). Catalysed by indole-3-glycerol phosphate synthase / phosphoribosylanthranilate isomerase: C3029_10715.
Step 5: Indoleglycerol phosphate => L-Tryptophan. L-Serine + Indoleglycerol phosphate <=> L-Tryptophan + D-Glyceraldehyde 3-phosphate + H2O (R02722, EC 4.2.1.20). Catalysed by tryptophan synthase alpha chain: C3029_10705; tryptophan synthase beta chain: C3029_10710.

Glycolysis, core module involving three-carbon compounds (module M00002, complete in this genome):
Step 1: Glycerone phosphate <=> D-Glyceraldehyde 3-phosphate. D-Glyceraldehyde 3-phosphate <=> Glycerone phosphate (R01015, EC 5.3.1.1). Catalysed by triosephosphate isomerase (TIM): C3029_01215.
Step 2: D-Glyceraldehyde 3-phosphate <=> 3-Phospho-D-glyceroyl phosphate. D-Glyceraldehyde 3-phosphate + Orthophosphate + NAD+ <=> 3-Phospho-D-glyceroyl phosphate + NADH + H+ (R01061, EC 1.2.1.12). Catalysed by glyceraldehyde 3-phosphate dehydrogenase (phosphorylating): C3029_11435, C3029_13300.
Step 3: 3-Phospho-D-glyceroyl phosphate <=> 3-Phospho-D-glycerate. ATP + 3-Phospho-D-glycerate <=> ADP + 3-Phospho-D-glyceroyl phosphate (R01512, EC 2.7.2.3). Catalysed by phosphoglycerate kinase: C3029_18405.
Step 4: 3-Phospho-D-glycerate <=> 2-Phospho-D-glycerate. 2-Phospho-D-glycerate <=> 3-Phospho-D-glycerate (R01518, EC 5.4.2.11, 5.4.2.12). Catalysed by 2,3-bisphosphoglycerate-dependent phosphoglycerate mutase: gpmA (C3029_07445); 2,3-bisphosphoglycerate-independent phosphoglycerate mutase: C3029_22195; 2,3-bisphosphoglycerate-dependent phosphoglycerate mutase: C3029_03360.
Step 5: 2-Phospho-D-glycerate <=> Phosphoenolpyruvate. 2-Phospho-D-glycerate <=> Phosphoenolpyruvate + H2O (R00658, EC 4.2.1.11). Catalysed by enolase 1/2/3: eno (C3029_17830).
Step 6: Phosphoenolpyruvate => Pyruvate. ATP + Pyruvate <=> ADP + Phosphoenolpyruvate (R00200, EC 2.7.1.40). Catalysed by pyruvate kinase: C3029_12745, C3029_13730.

Ornithine biosynthesis, glutamate => ornithine (module M00028, complete in this genome):
Step 1: L-Glutamate => N-Acetyl-L-glutamate. Acetyl-CoA + L-Glutamate <=> CoA + N-Acetyl-L-glutamate (R00259, EC 2.3.1.1). Catalysed by amino-acid N-acetyltransferase: C3029_18060.
Step 2: N-Acetyl-L-glutamate => N-Acetyl-L-glutamate 5-phosphate. ATP + N-Acetyl-L-glutamate <=> ADP + N-Acetyl-L-glutamate 5-phosphate (R02649, EC 2.7.2.8). Catalysed by acetylglutamate kinase: C3029_01425.
Step 3: N-Acetyl-L-glutamate 5-phosphate => N-Acetyl-L-glutamate 5-semialdehyde. N-Acetyl-L-glutamate 5-semialdehyde + Orthophosphate + NADP+ <=> N-Acetyl-L-glutamate 5-phosphate + NADPH + H+ (R03443, EC 1.2.1.38). Catalysed by N-acetyl-gamma-glutamyl-phosphate reductase: C3029_01420.
Step 4: N-Acetyl-L-glutamate 5-semialdehyde => N-Acetylornithine. N-Acetylornithine + 2-Oxoglutarate <=> N-Acetyl-L-glutamate 5-semialdehyde + L-Glutamate (R02283, EC 2.6.1.11). Catalysed by acetylornithine/N-succinyldiaminopimelate aminotransferase: argD.
Step 5: N-Acetylornithine => L-Ornithine. N-Acetylornithine + H2O <=> Acetate + L-Ornithine (R00669, EC 3.5.1.16). Catalysed by acetylornithine deacetylase: C3029_01415.

Pentose phosphate pathway, non-oxidative phase, fructose-6P => ribose-5P (module M00007, complete in this genome):
Step 1: D-Fructose 6-phosphate + D-Glyceraldehyde 3-phosphate <=> D-Erythrose 4-phosphate + D-Xylulose 5-phosphate (R01067, EC 2.2.1.1). Catalysed by transketolase: C3029_16385, C3029_18365.
Step 2: D-Erythrose 4-phosphate + D-Fructose 6-phosphate <=> Sedoheptulose 7-phosphate + D-Glyceraldehyde 3-phosphate. Sedoheptulose 7-phosphate + D-Glyceraldehyde 3-phosphate <=> D-Erythrose 4-phosphate + D-Fructose 6-phosphate (R08575, EC 2.2.1.2). Catalysed by transaldolase: C3029_03275, C3029_16380.
Step 3: Sedoheptulose 7-phosphate + D-Glyceraldehyde 3-phosphate <=> D-Ribose 5-phosphate + D-Xylulose 5-phosphate (R01641, EC 2.2.1.1). Catalysed by transketolase: C3029_16385, C3029_18365.
Step 4: D-Xylulose 5-phosphate <=> D-Ribulose 5-phosphate. D-Ribulose 5-phosphate <=> D-Xylulose 5-phosphate (R01529, EC 5.1.3.1). Catalysed by ribulose-phosphate 3-epimerase: C3029_20945.
Step 5: D-Ribulose 5-phosphate <=> D-Ribose 5-phosphate. D-Ribose 5-phosphate <=> D-Ribulose 5-phosphate (R01056, EC 5.3.1.6). Catalysed by ribose 5-phosphate isomerase A: C3029_18465; ribose 5-phosphate isomerase B: C3029_02120.

Serine biosynthesis, glycerate-3P => serine (module M00020, complete in this genome):
Step 1: 3-Phospho-D-glycerate <=> 3-Phosphonooxypyruvate. 3-Phospho-D-glycerate + NAD+ <=> 3-Phosphonooxypyruvate + NADH + H+ (R01513, EC 1.1.1.95). Catalysed by D-3-phosphoglycerate dehydrogenase / 2-oxoglutarate reductase: C3029_18470.
Step 2: 3-Phosphonooxypyruvate <=> O-Phospho-L-serine. O-Phospho-L-serine + 2-Oxoglutarate <=> 3-Phosphonooxypyruvate + L-Glutamate (R04173, EC 2.6.1.52). Catalysed by phosphoserine aminotransferase: C3029_08945.
Step 3: O-Phospho-L-serine => L-Serine. O-Phospho-L-serine + H2O <=> L-Serine + Orthophosphate (R00582, EC 3.1.3.3). Catalysed by phosphoserine phosphatase: serB (C3029_03400).

Phenylalanine biosynthesis, chorismate => phenylpyruvate => phenylalanine (module M00024, complete in this genome):
Step 1: Chorismate <=> Prephenate (R01715, EC 5.4.99.5). Catalysed by chorismate mutase / prephenate dehydratase: pheA (C3029_17115); chorismate mutase / prephenate dehydrogenase: tyrA (C3029_17120).
Step 2: Prephenate => Phenylpyruvate. Prephenate <=> Phenylpyruvate + H2O + CO2 (R01373, EC 4.2.1.51). Catalysed by chorismate mutase / prephenate dehydratase: pheA.
Step 3: Phenylpyruvate => L-Phenylalanine. L-Phenylalanine + 2-Oxoglutarate <=> Phenylpyruvate + L-Glutamate (R00694, EC 2.6.1.1, 2.6.1.57, 2.6.1.9). Catalysed by aspartate aminotransferase: C3029_09050; histidinol-phosphate aminotransferase: C3029_14260; aromatic-amino-acid transaminase: C3029_01925.

Tyrosine biosynthesis, chorismate => HPP => tyrosine (module M00025, complete in this genome):
Step 1: Chorismate => Prephenate. Reaction R01715 (pheA, tyrA), as in step 1 of module M00024.
Step 2: Prephenate => 3-(4-Hydroxyphenyl)pyruvate. Prephenate + NAD+ <=> 3-(4-Hydroxyphenyl)pyruvate + CO2 + NADH + H+ (R01728, EC 1.3.1.12). Catalysed by chorismate mutase / prephenate dehydrogenase: tyrA.
Step 3: 3-(4-Hydroxyphenyl)pyruvate => L-Tyrosine. L-Tyrosine + 2-Oxoglutarate <=> 3-(4-Hydroxyphenyl)pyruvate + L-Glutamate (R00734, EC 2.6.1.1, 2.6.1.57, 2.6.1.9). Catalysed by aspartate aminotransferase: C3029_09050; histidinol-phosphate aminotransferase: C3029_14260; aromatic-amino-acid transaminase: C3029_01925.

Citrate cycle, first carbon oxidation, oxaloacetate => 2-oxoglutarate (module M00010, complete in this genome):
Step 1: Oxaloacetate + Acetyl-CoA => Citrate. Citrate + CoA <=> Acetyl-CoA + H2O + Oxaloacetate (R00351, EC 2.3.3.1, 2.3.3.5). Catalysed by citrate synthase: gltA (C3029_07235); 2-methylcitrate synthase: C3029_05260.
Step 2: Citrate => Isocitrate. Citrate <=> cis-Aconitate + H2O (R01325, EC 4.2.1.3). Catalysed by aconitate hydratase: C3029_10815; aconitate hydratase 2 / 2-methylisocitrate dehydratase: C3029_04340. Then: Isocitrate <=> cis-Aconitate + H2O (R01900, EC 4.2.1.3). Catalysed by aconitate hydratase: C3029_10815; aconitate hydratase 2 / 2-methylisocitrate dehydratase: C3029_04340. Alternatively: Citrate <=> Isocitrate (R01324, EC 4.2.1.3). Catalysed by aconitate hydratase: C3029_10815; aconitate hydratase 2 / 2-methylisocitrate dehydratase: C3029_04340.
Step 3: Isocitrate => 2-Oxoglutarate. Isocitrate + NADP+ <=> Oxalosuccinate + NADPH + H+ (R01899, EC 1.1.1.42). Catalysed by isocitrate dehydrogenase: C3029_10150. Then: Oxalosuccinate <=> 2-Oxoglutarate + CO2 (R00268, EC 1.1.1.42). Catalysed by isocitrate dehydrogenase: C3029_10150. Alternatively: Isocitrate + NADP+ <=> 2-Oxoglutarate + CO2 + NADPH + H+ (R00267, EC 1.1.1.42). Catalysed by isocitrate dehydrogenase: C3029_10150.

Proline biosynthesis, glutamate => proline (module M00015, complete in this genome):
Step 1: L-Glutamate => L-Glutamyl 5-phosphate. ATP + L-Glutamate <=> ADP + L-Glutamyl 5-phosphate (R00239, EC 2.7.2.11). Catalysed by glutamate 5-kinase: C3029_04995.
Step 2: L-Glutamyl 5-phosphate => L-Glutamate 5-semialdehyde. L-Glutamate 5-semialdehyde + Orthophosphate + NADP+ <=> L-Glutamyl 5-phosphate + NADPH + H+ (R03313, EC 1.2.1.41). Catalysed by glutamate-5-semialdehyde dehydrogenase: C3029_05000.
Step 3: L-Glutamate 5-semialdehyde => (S)-1-Pyrroline-5-carboxylate. L-Glutamate 5-semialdehyde <=> (S)-1-Pyrroline-5-carboxylate + H2O (R03314). Non-enzymatic.
Step 4: (S)-1-Pyrroline-5-carboxylate => L-Proline. L-Proline + NADP+ <=> (S)-1-Pyrroline-5-carboxylate + NADPH + H+ (R01251, EC 1.5.1.2). Catalysed by pyrroline-5-carboxylate reductase: C3029_05500.

Arginine biosynthesis, ornithine => arginine (module M00844, complete in this genome):
Step 1: Carbamoyl phosphate + L-Ornithine => L-Citrulline. Carbamoyl phosphate + L-Ornithine <=> Orthophosphate + L-Citrulline (R01398, EC 2.1.3.3). Catalysed by ornithine carbamoyltransferase: C3029_02965.
Step 2: L-Citrulline + L-Aspartate => N-(L-Arginino)succinate. ATP + L-Citrulline + L-Aspartate <=> AMP + Diphosphate + N-(L-Arginino)succinate (R01954, EC 6.3.4.5). Catalysed by argininosuccinate synthase: C3029_19870.
Step 3: N-(L-Arginino)succinate => L-Arginine + Fumarate. N-(L-Arginino)succinate <=> Fumarate + L-Arginine (R01086, EC 4.3.2.1). Catalysed by argininosuccinate lyase: C3029_01430.

Cysteine biosynthesis, serine => cysteine (module M00021, complete in this genome):
Step 1: L-Serine => O-Acetyl-L-serine. L-Serine + Acetyl-CoA <=> O-Acetyl-L-serine + CoA (R00586, EC 2.3.1.30). Catalysed by serine O-acetyltransferase: cysE (C3029_22170).
Step 2: O-Acetyl-L-serine + Hydrogen sulfide => L-Cysteine. O-Acetyl-L-serine + Hydrogen sulfide <=> L-Cysteine + Acetate (R00897, EC 2.5.1.47). Catalysed by cysteine synthase: C3029_16175.

Isoleucine biosynthesis, pyruvate => 2-oxobutanoate (module M00535, partly present):
Step 1: Pyruvate => (R)-2-Methylmalate. Reaction R07399. No gene is listed for this step.
Step 2: (R)-2-Methylmalate => 2-Methylmaleate. (R)-2-Methylmalate <=> 2-Methylmaleate + H2O (R03896, EC 4.2.1.35). Catalysed by 3-isopropylmalate/(R)-2-methylmalate dehydratase large subunit: C3029_04110; 3-isopropylmalate/(R)-2-methylmalate dehydratase small subunit: leuD (C3029_04105).
Step 3: 2-Methylmaleate => D-erythro-3-Methylmalate. 2-Methylmaleate + H2O <=> D-erythro-3-Methylmalate (R03898, EC 4.2.1.35). Catalysed by 3-isopropylmalate/(R)-2-methylmalate dehydratase large subunit: C3029_04110; 3-isopropylmalate/(R)-2-methylmalate dehydratase small subunit: leuD.
Step 4: D-erythro-3-Methylmalate => 2-Oxobutanoate. 2-Oxobutanoate + CO2 + NADH + H+ <=> D-erythro-3-Methylmalate + NAD+ (R00994, EC 1.1.1.85). Catalysed by 3-isopropylmalate dehydrogenase: C3029_04115.

Cysteine biosynthesis, methionine => cysteine (module M00609, partly present):
Step 1: L-Methionine => S-Adenosyl-L-methionine. Orthophosphate + Diphosphate + S-Adenosyl-L-methionine <=> ATP + L-Methionine + H2O (R00177, EC 2.5.1.6). Catalysed by S-adenosylmethionine synthetase: C3029_18655.
Step 2: S-Adenosyl-L-methionine => S-Adenosyl-L-homocysteine. Reaction R10404. No gene is listed for this step.
Step 3: S-Adenosyl-L-homocysteine => S-Ribosyl-L-homocysteine. S-Adenosyl-L-homocysteine + H2O <=> S-Ribosyl-L-homocysteine + Adenine (R00194, EC 3.2.2.9). Catalysed by adenosylhomocysteine nucleosidase: C3029_04570.
Step 4: S-Ribosyl-L-homocysteine => L-Homocysteine. S-Ribosyl-L-homocysteine <=> (S)-4,5-Dihydroxypentane-2,3-dione + L-Homocysteine (R01291, EC 4.4.1.21). Catalysed by S-ribosylhomocysteine lyase: C3029_17390.
Step 5: L-Homocysteine => L-Cystathionine. Reaction R10305. No gene is listed for this step.
Step 6: L-Cystathionine => L-Cysteine. Reaction R01001. No gene is listed for this step.

Formaldehyde assimilation, ribulose monophosphate pathway (module M00345, partly present):
Step 1: D-Ribulose 5-phosphate + Formaldehyde <=> D-arabino-Hex-3-ulose 6-phosphate. Reaction R05338. No gene is listed for this step.
Step 2: D-arabino-Hex-3-ulose 6-phosphate <=> D-Fructose 6-phosphate. Reaction R05339. No gene is listed for this step.
Step 3: D-Fructose 6-phosphate <=> D-Fructose 1,6-bisphosphate. ATP + D-Fructose 6-phosphate <=> ADP + D-Fructose 1,6-bisphosphate (R00756, EC 2.7.1.11). Catalysed by 6-phosphofructokinase 1: C3029_01200; 6-phosphofructokinase 2: C3029_12995.
Step 4: D-Fructose 1,6-bisphosphate <=> D-Glyceraldehyde 3-phosphate. D-Fructose 1,6-bisphosphate <=> Glycerone phosphate + D-Glyceraldehyde 3-phosphate (R01068, EC 4.1.2.13). Catalysed by fructose-bisphosphate aldolase, class II: C3029_18410; fructose-bisphosphate aldolase, class I: C3029_14640.

Further reactions:
* N-Acetyl-L-citrulline => L-Citrulline. N-Acetyl-L-citrulline + H2O <=> Acetate + L-Citrulline (R09107, EC 3.5.1.16). Catalysed by acetylornithine deacetylase: C3029_01415.
* L-Threonine => 2-Oxobutanoate. L-Threonine <=> 2-Oxobutanoate + Ammonia (R00996, EC 4.3.1.19). Catalysed by threonine dehydratase: C3029_00360, C3029_19585.
* O-Phospho-L-homoserine => L-Threonine. O-Phospho-L-homoserine + H2O <=> L-Threonine + Orthophosphate (R01466, EC 4.2.3.1). Catalysed by threonine synthase: C3029_03300.
* Prephenate => L-Arogenate. Oxaloacetate + L-Arogenate <=> L-Aspartate + Prephenate (R01731, EC 2.6.1.57). Catalysed by aromatic-amino-acid transaminase: C3029_01925.
* L-Arogenate => L-Phenylalanine. L-Arogenate <=> L-Phenylalanine + H2O + CO2 (R00691, EC 4.2.1.51). Catalysed by chorismate mutase / prephenate dehydratase: pheA.
* D-Ribose 5-phosphate => 5-Phospho-alpha-D-ribose 1-diphosphate. ATP + D-Ribose 5-phosphate <=> AMP + 5-Phospho-alpha-D-ribose 1-diphosphate (R01049, EC 2.7.6.1). Catalysed by ribose-phosphate pyrophosphokinase: C3029_10425.
* 3-Methyl-2-oxobutanoic acid => alpha-Isopropylmalate. alpha-Isopropylmalate + CoA <=> Acetyl-CoA + 3-Methyl-2-oxobutanoic acid + H2O (R01213, EC 2.3.3.13). Catalysed by 2-isopropylmalate synthase: C3029_04120.
* alpha-Isopropylmalate => (2R,3S)-3-Isopropylmalate. (2R,3S)-3-Isopropylmalate <=> alpha-Isopropylmalate (R10170, EC 4.2.1.33). Catalysed by 3-isopropylmalate/(R)-2-methylmalate dehydratase large subunit: C3029_04110; 3-isopropylmalate/(R)-2-methylmalate dehydratase small subunit: leuD.
* (2R,3S)-3-Isopropylmalate => 4-Methyl-2-oxopentanoate. (2R,3S)-3-Isopropylmalate + NAD+ <=> 4-Methyl-2-oxopentanoate + CO2 + NADH + H+ (R10052, EC 1.1.1.85). Catalysed by 3-isopropylmalate dehydrogenase: C3029_04115.
* L-Aspartate <=> Oxaloacetate. L-Aspartate + 2-Oxoglutarate <=> Oxaloacetate + L-Glutamate (R00355, EC 2.6.1.1). Catalysed by aspartate aminotransferase: C3029_09050.
* L-Aspartate => L-Asparagine. ATP + L-Aspartate + Ammonia <=> AMP + Diphosphate + L-Asparagine (R00483, EC 6.3.1.1). Catalysed by aspartate--ammonia ligase: C3029_00215.
* L-Aspartate => L-Asparagine. ATP + L-Aspartate + L-Glutamine + H2O <=> AMP + Diphosphate + L-Asparagine + L-Glutamate (R00578, EC 6.3.5.4). Catalysed by asparagine synthase (glutamine-hydrolysing): asnB (C3029_06975).
* L-Glutamate => L-Glutamine. ATP + L-Glutamate + Ammonia <=> ADP + Orthophosphate + L-Glutamine (R00253, EC 6.3.1.2). Catalysed by glutamine synthetase: glnA (C3029_00945).
* L-Glutamine => L-Glutamate. 2 L-Glutamate + NADP+ <=> L-Glutamine + 2-Oxoglutarate + NADPH + H+ (R00114, EC 1.4.1.13). Catalysed by glutamate synthase (NADPH) large chain: gltB (C3029_20070); glutamate synthase (NADPH) small chain: C3029_20075.
* L-Threonine <=> Glycine. L-Threonine <=> Glycine + Acetaldehyde (R00751, EC 4.1.2.48). Catalysed by threonine aldolase: C3029_08760.
* Glycine <=> L-Serine. 5,10-Methylenetetrahydrofolate + Glycine + H2O <=> Tetrahydrofolate + L-Serine (R00945, EC 2.1.2.1). Catalysed by glycine hydroxymethyltransferase: C3029_16845.
* L-Serine => Pyruvate. L-Serine <=> Pyruvate + Ammonia (R00220, EC 4.3.1.17, 4.3.1.19). Catalysed by L-serine dehydratase: C3029_13495, C3029_17925, C3029_19560; threonine dehydratase: C3029_00360, C3029_19585.
* 2-Oxoglutarate <=> L-Glutamate. L-Alanine + 2-Oxoglutarate <=> Pyruvate + L-Glutamate (R00258, EC 2.6.1.2). Catalysed by alanine-synthesizing transaminase: C3029_15630.
* (S)-1-Pyrroline-5-carboxylate => L-Proline. L-Proline + NAD+ <=> (S)-1-Pyrroline-5-carboxylate + NADH + H+ (R01248, EC 1.5.1.2). Catalysed by pyrroline-5-carboxylate reductase: C3029_05500.
* O-Phospho-L-serine => L-Cysteine. O-Phospho-L-serine + Hydrogen sulfide <=> L-Cysteine + Orthophosphate (R07274, EC 2.5.1.47). Catalysed by cysteine synthase: C3029_16175.
* O-Acetyl-L-serine => S-Sulfo-L-cysteine. O-Acetyl-L-serine + Thiosulfate <=> S-Sulfo-L-cysteine + Acetate (R03132, EC 2.5.1.144). Catalysed by S-sulfo-L-cysteine synthase (O-acetyl-L-serine-dependent): cysM (C3029_16210).
* L-Histidinol => L-Histidine. L-Histidinol + 2 NAD+ + H2O <=> L-Histidine + 2 NADH + 2 H+ (R01158, EC 1.1.1.23). Catalysed by histidinol dehydrogenase: hisD.
* L-Leucine <=> 4-Methyl-2-oxopentanoate. L-Leucine + 2-Oxoglutarate <=> 4-Methyl-2-oxopentanoate + L-Glutamate (R01090, EC 2.6.1.42). Catalysed by branched-chain amino acid aminotransferase: C3029_00350.

Modules complete in this genome:
* Valine/isoleucine biosynthesis, pyruvate => valine / 2-oxobutanoate => isoleucine (M00019)
* Serine biosynthesis, glycerate-3P => serine (M00020)
* Cysteine biosynthesis, serine => cysteine (M00021)
* Shikimate pathway, phosphoenolpyruvate + erythrose-4P => chorismate (M00022)
* Tryptophan biosynthesis, chorismate => tryptophan (M00023)
* Phenylalanine biosynthesis, chorismate => phenylpyruvate => phenylalanine (M00024)
* Tyrosine biosynthesis, chorismate => HPP => tyrosine (M00025)
* Histidine biosynthesis, PRPP => histidine (M00026)
* Ornithine biosynthesis, glutamate => ornithine (M00028)
* Citrate cycle, first carbon oxidation, oxaloacetate => 2-oxoglutarate (M00010)
* Glycolysis, core module involving three-carbon compounds (M00002)
* PRPP biosynthesis, ribose-5P => PRPP (M00005)
* Pentose phosphate pathway, non-oxidative phase, fructose-6P => ribose-5P (M00007)
* Proline biosynthesis, glutamate => proline (M00015)
* Lysine biosynthesis, succinyl-DAP pathway, aspartate => lysine (M00016)
* Methionine biosynthesis, aspartate => homoserine => methionine (M00017)
* Threonine biosynthesis, aspartate => homoserine => threonine (M00018)
* Isoleucine biosynthesis, threonine => 2-oxobutanoate => isoleucine (M00570)
* Leucine biosynthesis, 2-oxoisovalerate => 2-oxoisocaproate (M00432)
* Arginine biosynthesis, ornithine => arginine (M00844)
